Gut microbiome atlas model msp_1336: Purine metabolism
Organism: Anaerococcus obesiensis == vaginalis (metagenomic species pangenome msp_1336)
59 reactions.
The model file names no subsystems; reactions are grouped by the subsystem or pathway that their identifiers have in BiGG, VMH, KEGG or MetaCyc, so a group may be only a fragment of its pathway.

1. ATP phosphohydrolase (protein-secreting), EC 3.6.1.3, 3.6.1.5, 3.6.1.8, 3.6.1.15, 3.6.3.1, 3.6.3.2, 3.6.3.3, 3.6.3.4, 3.6.3.5, 3.6.3.6, 3.6.3.7, 3.6.3.8, 3.6.3.9, 3.6.3.10, 3.6.3.11, 3.6.3.12, 3.6.3.14, 3.6.3.15, 3.6.3.16, 3.6.3.17, 3.6.3.18, 3.6.3.19, 3.6.3.20, 3.6.3.21, 3.6.3.22, 3.6.3.23, 3.6.3.24, 3.6.3.25, 3.6.3.26, 3.6.3.27, 3.6.3.28, 3.6.3.29, 3.6.3.30, 3.6.3.31, 3.6.3.32, 3.6.3.33, 3.6.3.34, 3.6.3.35, 3.6.3.36, 3.6.3.37, 3.6.3.38, 3.6.3.39, 3.6.3.40, 3.6.3.41, 3.6.3.42, 3.6.3.43, 3.6.3.44, 3.6.3.46, 3.6.3.47, 3.6.3.48, 3.6.3.49, 3.6.3.50, 3.6.3.51, 3.6.3.52, 3.6.3.53, 3.6.4.1, 3.6.4.2, 3.6.4.3, 3.6.4.4, 3.6.4.5, 3.6.4.6, 3.6.4.7, 3.6.4.8, 3.6.4.9, 3.6.4.10, 3.6.4.11, 3.6.1.-
   H2O + ATP → ADP + Phosphate + H+  (cytosol)

2. ATP pyrophosphate-lyase (cyclizing), EC 4.6.1.1
   ATP → PPi + cAMP  (cytosol)

3. ATP:AMP phosphotransferase, EC 2.7.4.3
   ATP + AMP ⇌ 2 ADP  (cytosol)

4. ATP:carbamate phosphotransferase, EC 2.7.2.2
   ATP + CO2 + NH3 ⇌ ADP + H+ + Carbamoylphosphate  (cytosol)

5. Adenosine 5'-monophosphate phosphohydrolase, EC 3.1.3.5, 3.1.3.5
   H2O + AMP → Phosphate + H+ + Adenosine  (cytosol)

6. Adenosine ribohydrolase, EC 3.2.2.1, 3.2.2.7, 3.2.2.8
   H2O + Adenosine ⇌ D-Ribose + Adenine  (cytosol)

7. Guanosine ribohydrolase, EC 3.2.2.1, 3.2.2.8
   H2O + Guanosine ⇌ D-Ribose + Guanine  (cytosol)

8. Inosine ribohydrolase, EC 3.2.2.1, 3.2.2.2, 3.2.2.8
   H2O + Inosine ⇌ D-Ribose + HYXN  (cytosol)

9. Xanthosine ribohydrolase, EC 3.2.2.1, 3.2.2.8
   H2O + Xanthosine ⇌ D-Ribose + XAN  (cytosol)

10. Xanthine:NAD+ oxidoreductase, EC 1.17.1.4, 1.1.1.204
   H2O + NAD + HYXN ⇌ NADH + H+ + XAN  (cytosol)

11. xanthine:NAD+ oxidoreductase, EC 1.17.1.4, 1.1.1.204
   H2O + NAD + XAN → NADH + H+ + Urate  (cytosol)

12. XMP:pyrophosphate phosphoribosyltransferase, EC 2.4.2.22, 2.4.2.8
   PRPP + XAN → PPi + XMP  (cytosol)

13. IMP:NAD+ oxidoreductase, EC 1.1.1.205
   H2O + NAD + IMP ⇌ NADH + H+ + XMP  (cytosol)

14. Xanthosine-5'-phosphate:ammonia ligase (AMP-forming), EC 6.3.4.1, 6.3.5.2
   ATP + NH3 + XMP ⇌ PPi + AMP + H+ + GMP  (cytosol)

15. ATP:(d)GMP phosphotransferase, EC 2.7.4.8
   ATP + GMP ⇌ ADP + GDP  (cytosol)

16. NADH:guanosine-5'-phosphate oxidoreductase(deaminating), EC 1.6.6.8, 1.7.1.7
   NADPH + 2 H+ + GMP → NADP + NH3 + IMP  (cytosol)

17. Inosine 5'-monophosphate phosphohydrolase, EC 3.1.3.5, 3.1.3.5
   H2O + IMP → Phosphate + H+ + Inosine  (cytosol)

18. inosine:orthophosphate ribosyltransferase, EC 2.4.2.1, 2.4.2.15
   Phosphate + H+ + Inosine ⇌ HYXN + Ribose 1-phosphate  (cytosol)

19. IMP:pyrophosphate phosphoribosyltransferase, EC 2.4.2.8
   PRPP + HYXN → PPi + IMP  (cytosol)

20. IMP 1,2-hydrolase (decyclizing), EC 3.5.4.10
   H2O + IMP ⇌ FAICAR  (cytosol)

21. Deoxyinosine:orthophosphate ribosyltransferase, EC 2.4.2.1, 2.4.2.4
   Phosphate + H+ + Deoxyinosine ⇌ HYXN + deoxyribose-1-phosphate  (cytosol)

22. Deoxyguanosine:orthophosphate ribosyltransferase, EC 2.4.2.1, 2.4.2.4
   Phosphate + H+ + Deoxyguanosine ⇌ Guanine + deoxyribose-1-phosphate  (cytosol)

23. GMP:pyrophosphate phosphoribosyltransferase, EC 2.4.2.7, 2.4.2.8, 2.4.2.22
   PRPP + Guanine → PPi + GMP  (cytosol)

24. Guanosine 5'-monophosphate phosphohydrolase, EC 3.1.3.5, 3.1.3.5
   H2O + GMP → Phosphate + H+ + Guanosine  (cytosol)

25. guanosine:orthophosphate ribosyltransferase, EC 2.4.2.1, 2.4.2.15
   Phosphate + H+ + Guanosine ⇌ Guanine + Ribose 1-phosphate  (cytosol)

26. Guanine aminohydrolase, EC 3.5.4.3
   H2O + H+ + Guanine → NH3 + XAN  (cytosol)

27. Xanthosine:orthophosphate ribosyltransferase, EC 2.4.2.1
   Phosphate + H+ + Xanthosine ⇌ XAN + Ribose 1-phosphate  (cytosol)

28. Adenosine:orthophosphate ribosyltransferase, EC 2.4.2.1
   Phosphate + H+ + Adenosine ⇌ Adenine + Ribose 1-phosphate  (cytosol)

29. AMP:pyrophosphate phosphoribosyltransferase, EC 2.4.2.7, 2.4.2.8
   PRPP + Adenine → PPi + AMP  (cytosol)

30. Adenine aminohydrolase, EC 3.5.4.2
   H2O + H+ + Adenine → NH3 + HYXN  (cytosol)

31. Deoxyadenosine:orthophosphate ribosyltransferase, EC 2.4.2.1, 2.4.2.4
   Phosphate + H+ + Deoxyadenosine ⇌ Adenine + deoxyribose-1-phosphate  (cytosol)

32. Xanthosine-5'-phosphate:L-glutamine amido-ligase (AMP-forming), EC 6.3.5.2
   H2O + ATP + L-Glutamine + XMP → PPi + AMP + L-Glutamate + H+ + GMP  (cytosol)

33. Xanthosine 5'-phosphate phosphohydrolase, EC 3.1.3.5, 3.1.3.5
   H2O + XMP → Phosphate + H+ + Xanthosine  (cytosol)

34. Guanosine 5'-triphosphate pyrophosphohydrolase, EC 3.6.1.8, 3.6.1.19
   H2O + GTP → PPi + GMP  (cytosol)

35. ATP:GTP 3'-pyrophosphotransferase, EC 2.7.6.5
   ATP + GTP → AMP + Guanosine 5'-triphosphate,3'-diphosphate  (cytosol)

36. Guanosine 3'-diphosphate 5'-triphosphate 5'-phosphohydrolase, EC 3.6.1.11, 3.6.1.40
   H2O + Guanosine 5'-triphosphate,3'-diphosphate → Phosphate + H+ + Guanosine 3',5'-bis(diphosphate)  (cytosol)

37. GTP:pyruvate O2-phosphotransferase, EC 2.7.1.40
   GDP + Phosphoenolpyruvate → Pyruvate + GTP  (cytosol)

38. GTP pyrophosphate-lyase (cyclizing), EC 4.6.1.1, 4.6.1.2
   GTP → PPi + cGMP  (cytosol)

39. ATP:sulfate adenylyltransferase, EC 2.7.7.4
   ATP + Sulfate + H+ → PPi + APS  (cytosol)

40. ATP:adenylylsulfate 3'-phosphotransferase, EC 2.7.1.25
   ATP + APS → ADP + 3-phosphoadenylylsulfate  (cytosol)

41. Inosine 5'-triphosphate pyrophosphohydrolase, EC 3.6.1.8, 3.6.1.19
   H2O + ITP → PPi + IMP  (cytosol)

42. ADPribose ribophosphohydrolase, EC 3.6.1.13
   H2O + ADPribose → AMP + ribose-5-phosphate  (cytosol)

43. 5-Phosphoribosylamine:pyrophosphate phosphoribosyltransferase, EC 2.4.2.14
   H2O + L-Glutamine + PRPP → PPi + L-Glutamate + 5-Phosphoribosylamine  (cytosol)

44. 5-Phospho-D-ribosylamine:glycine ligase (ADP-forming), EC 6.3.4.13
   ATP + Glycine + 5-Phosphoribosylamine → ADP + Phosphate + H+ + GAR  (cytosol)

45. 10-Formyltetrahydrofolate:5'-phosphoribosylglycinamide, EC 2.1.2.2
   10-Formyltetrahydrofolate + GAR → H+ + Tetrahydrofolate + N-Formyl-GAR  (cytosol)

46. 5'-Phosphoribosylformylglycinamide:L-glutamine amido-ligase, EC 6.3.5.3
   H2O + ATP + L-Glutamine + N-Formyl-GAR → ADP + Phosphate + L-Glutamate + H+ + 5'-Phosphoribosylformylglycinamidine  (cytosol)

47. 2-(Formamido)-N1-(5-phosphoribosyl)acetamidine cyclo-ligase, EC 6.3.3.1
   ATP + 5'-Phosphoribosylformylglycinamidine ⇌ ADP + Phosphate + H+ + AIR  (cytosol)

48. XTP pyrophosphohydrolase, EC 3.6.1.19
   H2O + XTP → PPi + XMP  (cytosol)

49. 2'-Deoxyinosine-5'-triphosphate pyrophosphohydrolase, EC 3.6.1.19
   H2O + dITP → PPi + dIMP  (cytosol)

50. 1-(5'-Phosphoribosyl)-5-amino-4-imidazolecarboxamide:pyrophosphate, EC 2.4.2.7
   PRPP + 5-Amino-4-imidazolecarboxyamide → PPi + AICAR  (cytosol)

51. 10-Formyltetrahydrofolate:5'-phosphoribosyl-5-amino-4-, EC 2.1.2.3
   10-Formyltetrahydrofolate + AICAR → Tetrahydrofolate + FAICAR  (cytosol)

52. 1-(5-Phosphoribosyl)-5-amino-4-carboxyimidazole:L-aspartate ligase, EC 6.3.2.6
   ATP + L-Aspartate + 5'-Phosphoribosyl-4-carboxy-5-aminoimidazole → ADP + Phosphate + 2 H+ + SAICAR  (cytosol)

53. 5-carboxyamino-1-(5-phospho-D-ribosyl)imidazole carboxymutase, EC 5.4.99.18
   5'-Phosphoribosyl-4-carboxy-5-aminoimidazole → H+ + 5-phosphoribosyl-5-carboxyaminoimidazole  (cytosol)

54. Ribonucleotide reductase: GDP, EC 1.17.4.1
   GDP + trdrd → H2O + dGDP + trdox  (cytosol)

55. dATP:pyruvate O2-phosphotransferase, EC 2.7.1.40
   Phosphoenolpyruvate + dGDP → Pyruvate + dGTP  (cytosol)

56. 2'-Deoxyguanosine 5'-triphosphate pyrophosphohydrolase, EC 3.6.1.19
   H2O + dGTP → PPi + dGMP  (cytosol)

57. 2'-Deoxyguanosine 5'-monophosphate phosphohydrolase, EC 3.1.3.5, 3.1.3.5
   H2O + dGMP → Phosphate + H+ + Deoxyguanosine  (cytosol)

58. ATP:(d)GMP phosphotransferase, EC 2.7.4.12, 2.7.4.8
   ATP + dGMP ⇌ ADP + dGDP  (cytosol)

59. Ribonucleotide reductase: GTP, EC 1.17.4.2
   GTP + trdrd → H2O + dGTP + trdox  (cytosol)